One subsystem of filtered-Reactions.tbl (DriesClose/Validation-PaRMMoSaHN), a genome-scale metabolic model of an organism or community that the file does not name: 22 reactions and 9 genes.

1. Ethanol:NAD+ oxidoreductase, EC 1.1.1.1
   NAD + Ethanol <-> H+ + NADH + Acetaldehyde  (cytosol)
   Genes: EGBHEG_02120 or EGBHEG_22150 or EGBHEG_23635

2. Acetaldehyde:NAD+ oxidoreductase, EC 1.2.1.3, 1.1.1.70
   H2O + NAD + Acetaldehyde -> 2 H+ + NADH + Acetate  (cytosol)
   Genes: EGBHEG_12345

3. 3-aminopropanal:NAD+ oxidoreductase, EC 1.2.1.3, 1.1.1.70
   2 H+ + NADH + beta-Alanine <-> H2O + NAD + 3-Aminopropanal  (cytosol)
   Genes: EGBHEG_12345

4. Glycerol:NAD+ oxidoreductase, EC 1.1.1.1
   NAD + Glycerol <-> H+ + NADH + D-Glyceraldehyde  (cytosol)
   Genes: EGBHEG_00935 or EGBHEG_01455 or EGBHEG_02120 or EGBHEG_03285 or EGBHEG_11475 or EGBHEG_22150 or EGBHEG_23635

5. Retinol:NAD+ oxidoreductase, EC 1.1.1.1
   NAD + Retinol <-> H+ + NADH + Retinal  (cytosol)
   Genes: EGBHEG_02120 or EGBHEG_22150 or EGBHEG_23635

6. Propane-1,3-diol:NAD+ 1-oxidoreductase, EC 1.1.1.1
   H+ + NADH + Propanal <-> NAD + Optal  (cytosol)
   Genes: EGBHEG_02120 or EGBHEG_09470 or EGBHEG_12345 or EGBHEG_22150 or EGBHEG_23635

7. Phenylethylalcohol:NAD+ oxidoreductase, EC 1.1.1.1
   NAD + 2-phenylethanol <-> H+ + NADH + alpha-Tolualdehyde  (cytosol)
   Genes: EGBHEG_02120 or EGBHEG_22150 or EGBHEG_23635

8. 3,4-Dihydroxyphenylacetaldehyde:NAD+ oxidoreductase, EC 1.2.1.3, 1.1.1.70
   H2O + NAD + Protocatechuatealdehyde <-> 2 H+ + NADH + Homoprotocatechuate  (cytosol)
   Genes: EGBHEG_12345

9. 4-Hydroxyphenylethanol:NAD+ oxidoreductase, EC 1.1.1.1
   NAD + Tyrosol <-> H+ + NADH + 4-Hydroxyphenylacetaldehyde  (cytosol)
   Genes: EGBHEG_02120 or EGBHEG_22150 or EGBHEG_23635

10. rxn03282, EC 1.1.1.1
   NAD + 5beta-Cholestane-3alpha,7alpha,26-triol <-> H+ + NADH + 3alpha,7alpha-Dihydroxy-5beta-cholestan-26-al  (cytosol)
   Genes: EGBHEG_02120 or EGBHEG_22150 or EGBHEG_23635

11. 3,4-Dihydroxyphenylethyleneglycol:NAD+ oxidoreductase, EC 1.1.1.1
   NAD + 3,4-Dihydroxyphenylethyleneglycol <-> H+ + NADH + 3,4-Dihydroxymandelaldehyde  (cytosol)
   Genes: EGBHEG_02120 or EGBHEG_22150 or EGBHEG_23635

12. 3,4-Dihydroxymandelaldehyde:NAD+ oxidoreductase, EC 1.2.1.3, 1.1.1.70
   H2O + NAD + 3,4-Dihydroxymandelaldehyde <-> 2 H+ + NADH + Dihydroxymandelic acid  (cytosol)
   Genes: EGBHEG_12345

13. 3-Methoxy-4-hydroxyphenylglycolaldehyde:NAD+ oxidoreductase, EC 1.2.1.3, 1.1.1.70
   H2O + NAD + 3-Methoxy-4-hydroxyphenylglycolaldehyde <-> 2 H+ + NADH + Vanillylmandelic acid  (cytosol)
   Genes: EGBHEG_12345

14. 3-Methylbutanol:NAD(P) oxidoreductase, EC 1.1.1.1
   NAD + Isoamyl alcohol <-> H+ + NADH + 3-Methylbutanal  (cytosol)
   Genes: EGBHEG_02120 or EGBHEG_22150 or EGBHEG_23635

15. 1-hydroxymethylnaphthalene:NAD+ oxidoreductase, EC 1.1.1.1
   NAD + 1-Naphthalenemethanol <-> H+ + NADH + 1-Naphthaldehyde  (cytosol)
   Genes: EGBHEG_02120 or EGBHEG_22150 or EGBHEG_23635

16. (2-naphthyl)methanol:NAD+ oxidoreductase, EC 1.1.1.1
   NAD + (2-Naphthyl)methanol <-> H+ + NADH + 2-Naphthaldehyde  (cytosol)
   Genes: EGBHEG_02120 or EGBHEG_22150 or EGBHEG_23635

17. Trichloroethanol:NAD+ oxidoreductase, EC 1.1.1.1
   H+ + NADH + Chloral hydrate -> H2O + NAD + Trichloroethanol  (cytosol)
   Genes: EGBHEG_02120 or EGBHEG_22150 or EGBHEG_23635

18. alcophosphamide:NAD+ oxidoreductase, EC 1.1.1.1
   H+ + NADH + Aldophosphamide <-> NAD + Alcophosphamide  (cytosol)
   Genes: EGBHEG_02120 or EGBHEG_22150 or EGBHEG_23635

19. 2-phenyl-1,3-propanediol monocarbamate:NAD+ oxidoreductase, EC 1.1.1.1
   NAD + 2-Phenyl-1,3-propanediol monocarbamate <-> H+ + NADH + 3-Carbamoyl-2-phenylpropionaldehyde  (cytosol)
   Genes: EGBHEG_02120 or EGBHEG_22150 or EGBHEG_23635

20. 4-hydroxy-5-phenyltetrahydro-1,3-oxazin-2-one:NAD+ oxidoreductase, EC 1.1.1.1
   NAD + 4-Hydroxy-5-phenyltetrahydro-1,3-oxazin-2-one <-> H+ + NADH + 5-Phenyl-1,3-oxazinane-2,4-dione  (cytosol)
   Genes: EGBHEG_02120 or EGBHEG_22150 or EGBHEG_23635

21. trans-3-Chloro-2-propene-1-ol:NAD+ oxidoreductase, EC 1.1.1.1
   NAD + trans-3-Chloro-2-propene-1-ol <-> H+ + NADH + 3-Chloroallyl aldehyde  (cytosol)
   Genes: EGBHEG_02120 or EGBHEG_22150 or EGBHEG_23635

22. cis-3-Chloro-2-propene-1-ol:NAD+ oxidoreductase, EC 1.1.1.1
   NAD + cis-3-Chloro-2-propene-1-ol <-> H+ + NADH + cis-3-Chloroallyl aldehyde  (cytosol)
   Genes: EGBHEG_02120 or EGBHEG_22150 or EGBHEG_23635

Subsystem: L-tryptophan degradation V (side chain pathway)